Glutathione metabolism in Acetivibrio ethanolgignens
Subsystem of 290052.5 (emmamglass/ProbioticsAndWomensHealth), a genome-scale metabolic model of Acetivibrio ethanolgignens. It holds 5 reactions and 4 genes.
The model file names no subsystems; reactions are grouped by the subsystem or pathway that their identifiers have in BiGG, VMH, KEGG or MetaCyc, so a group may be only a fragment of its pathway.
Identifiers like cct:CC1_08810 are KEGG genes, often of other species, which seem to stand in for this genome's matching genes.

1. (5-L-Glutamyl)-L-amino-acid 5-glutamyltransferase (cyclizing), EC 2.3.2.4
   gamma-Glutamylcysteine => 5-Oxoproline + L-Cysteine  (cytosol)
   Genes: cct:CC1_08810

2. L-cysteinylglycine dipeptidase, EC 3.4.11.1, 3.4.11.2, 3.4.11.23
   Cys-Gly + H2O <=> Glycine + L-Cysteine  (cytosol)
   Genes: bvu:BVU_1927 or acel:acsn021_27740

3. Cytosol Aminopeptidase, EC 3.4.11.1, 3.4.11.2, 3.4.11.23
   R-S-Cysteinylglycine + H2O <=> R-S-Alanine + Glycine  (cytosol)
   Genes: bvu:BVU_1927 or acel:acsn021_27740

4. (5-L-Glutamyl)-L-amino-acid 5-glutamyltransferase (cyclizing), EC 2.3.2.4
   (5-L-Glutamyl)-L-amino acid <=> L-Amino acid + 5-Oxoproline  (cytosol)
   Genes: cct:CC1_08810

5. S-adenosylmethioninamine:cadaverine 3-aminopropyltransferase, EC 2.5.1.16
   Cadaverine + S-Adenosylmethioninamine <=> Aminopropylcadaverine + H+ + 5-Methylthioadenosine  (cytosol)
   Genes: blj:BLD_0231

Genes: cct:CC1_08810, bvu:BVU_1927, acel:acsn021_27740, blj:BLD_0231